Cardiolipin Biosynthesis CL(15:0cyclo/14:0(3-OH)/15:0cyclo/14:0(3-OH)) (SMP0671748)

Organism: Escherichia coli O6:H1 (strain CFT073 / ATCC 700928 / UPEC)
Category: Metabolite Pathway / Metabolic

Summary:
Phospholipids are membrane components in E. coli. The major phospholipids of E. coli are phosphatidylethanolamine, phosphatidylglycerol, and cardiolipin. All phospholipids contain sn-glycerol-3-phosphate esterified with fatty acids at the sn-1 and sn-2 positions. The reaction starts from a glycerone phosphate (dihydroxyacetone phosphate) produced in glycolysis. The glycerone phosphate is transformed into an sn-glycerol 3-phosphate (glycerol 3 phosphate) by NADPH-driven glycerol-3-phosphate dehydrogenase. sn-Glycerol 3-phosphate is transformed to a 1-acyl-sn-glycerol 3-phosphate (lysophosphatidic acid). This can be achieved by an sn-glycerol-3-phosphate acyltransferase that interacts either with a long-chain acyl-CoA or with an acyl-[acp]. The 1-acyl-sn-glycerol 3-phosphate is transformed into a 1,2-diacyl-sn-glycerol 3-phosphate (phosphatidic acid) through a 1-acylglycerol-3-phosphate O-acyltransferase. This compound is then converted into a CPD-diacylglycerol through a CTP phosphatidate cytididyltransferase. CPD-diacylglycerol can be transformed either into an L-1-phosphatidylserine or an L-1-phosphatidylglycerol-phosphate through a phosphatidylserine synthase or a phosphatidylglycerophosphate synthase, respectively. The L-1-phosphatidylserine transforms into L-1-phosphatidylethanolamine through a phosphatidylserine decarboxylase. On the other hand, L-1-phosphatidylglycerol-phosphate gets transformed into an L-1-phosphatidyl-glycerol through a phosphatidylglycerophosphatase. These 2 products combine to produce a cardiolipin and an ethanolamine. The L-1 phosphatidyl-glycerol can also interact with cardiolipin synthase resulting in a glycerol and a cardiolipin.

References:
PMID 8041620, PMID 9278503, PMID 16738553, PMID 10074094, PMID 6251087, PMID 6997313, PMID 1557036, PMID 2995358, PMID 2002065, PMID 9205837, PMID 3042771, PMID 7610040, PMID 3003065, PMID 8195097, PMID 9097040, PMID 2846511, PMID 8940025